filtered-Reactions.tbl (DriesClose/Validation-PaRMMoSaHN): L-aspartate degradation II
Organism: an organism or community that the file does not name
7 reactions and 3 genes.

reaction | equation | compartment | EC | gene rule | PMID
L-Aspartate:2-oxoglutarate aminotransferase | 2-Oxoglutarate + L-Aspartate <=> L-Glutamate + Oxaloacetate | cytosol | 2.6.1.1 | BCPNCO_02110 or BCPNCO_09390 | -
L-Phenylalanine:2-oxoglutarate aminotransferase | 2-Oxoglutarate + L-Phenylalanine <=> L-Glutamate + Phenylpyruvate | cytosol | 2.6.1.1, 2.6.1.57, 2.6.1.27 | BCPNCO_02110 or BCPNCO_08855 or BCPNCO_09390 | -
L-Tyrosine:2-oxoglutarate aminotransferase | 2-Oxoglutarate + L-Tyrosine <=> L-Glutamate + p-hydroxyphenylpyruvate | cytosol | 2.6.1.1 | BCPNCO_02110 or BCPNCO_08855 or BCPNCO_09390 | -
L-Cysteine:2-oxoglutarate aminotransferase | 2-Oxoglutarate + L-Cysteine <=> L-Glutamate + Mercaptopyruvate | cytosol | 2.6.1.1 | BCPNCO_02110 or BCPNCO_09390 | -
L-Cysteate:2-oxoglutarate aminotransferase | 2-Oxoglutarate + L-Cysteate <=> L-Glutamate + 3-Sulfopyruvate | cytosol | 2.6.1.1 | BCPNCO_02110 or BCPNCO_09390 | -
3-Sulfino-L-alanine:2-oxoglutarate aminotransferase | 2-Oxoglutarate + 3-Sulfinoalanine <=> L-Glutamate + 3-Sulfinopyruvate | cytosol | 2.6.1.1 | BCPNCO_02110 or BCPNCO_09390 | -
L-erythro-4-Hydroxyglutamate:2-oxoglutarate aminotransferase | 2-Oxoglutarate + (2S,4R)-2-amino-4-hydroxypentanedioate <=> L-Glutamate + (2R)-2-hydroxy-4-oxopentanedioate | cytosol | 2.6.1.1 | BCPNCO_02110 or BCPNCO_09390 | -